One subsystem of Path2Models BMID000000141019, a genome-scale metabolic model of Segniliparus rotundus (strain ATCC BAA-972 / CDC 1076 / CIP 108378 / DSM 44985 / JCM 13578): 2 reactions.
The model assigns no subsystems; reactions are grouped by the KEGG pathway of their KEGG reaction, so a group may be only a fragment of its pathway. Arrows are two-way because the pipeline did not curate directions.

1. dTDP-D-desosamine:3-O-mycarosylerythronolide-B 5-O-beta-D-desosaminyltransferase, EC 2.4.1.278
   H(+) + dTDP + erythromycin D <=> dTDP-3-dimethylamino-3,4,6-trideoxy-alpha-D-glucose + 3-O-alpha-mycarosylerythronolide B  (intracellular)
   KEGG R05531

2. dTDP-L-mycarose:erythronolide-B 3-O-alpha-mycarosyltransferase, EC 2.4.1.-
   H(+) + dTDP + 3-O-alpha-mycarosylerythronolide B <=> erythronolide B + dTDP-D-mycarose  (intracellular)
   KEGG R05530

Subsystem: Biosynthesis of 12-, 14- and 16-membered macrolides